One subsystem of iCHO1766 (KontoravdiLab/Bilevel-strain-design), a genome-scale metabolic model of an organism or community that the file does not name: 13 reactions and 6 genes.

- H2O + L-glutamine + 5-Phospho-alpha-D-ribose 1-diphosphate -> L-glutamate(1-) + Diphosphate(3-) + 5-Phospho-beta-D-ribosylamine in the cytosol. glutamine phosphoribosyldiphosphate amidotransferase (EC 2.4.2.14), encoded by 100760149.
- ATP(4-) + Glycine + 5-Phospho-beta-D-ribosylamine <-> H+ + ADP(3-) + phosphate + N1-(5-Phospho-D-ribosyl)glycinamide in the cytosol. phosphoribosylglycinamide synthase (EC 6.3.4.13), encoded by 100689446.
- ATP(4-) + L-aspartate(1-) + 5-amino-1-(5-phospho-D-ribosyl)imidazole-4-carboxylate <-> H+ + ADP(3-) + phosphate + (S)-2-[5-Amino-1-(5-phospho-D-ribosyl)imidazole-4-carboxamido]succinate in the cytosol. phosphoribosylaminoimidazolesuccinocarboxamide synthase, encoded by 100758991.
- (S)-2-[5-Amino-1-(5-phospho-D-ribosyl)imidazole-4-carboxamido]succinate -> Fumarate + 5-Amino-1-(5-Phospho-D-ribosyl)imidazole-4-carboxamide in the cytosol. adenylosuccinate lyase, encoded by 100689060.
- 10-Formyltetrahydrofolate + 5-Amino-1-(5-Phospho-D-ribosyl)imidazole-4-carboxamide <-> 5,6,7,8-Tetrahydrofolate + 5-Formamido-1-(5-phospho-D-ribosyl)imidazole-4-carboxamide in the cytosol. phosphoribosylaminoimidazolecarboxamide formyltransferase (EC 2.1.2.3), encoded by 100750895.
- 5-Formamido-1-(5-phospho-D-ribosyl)imidazole-4-carboxamide -> H2O + IMP in the cytosol. IMP cyclohydrolase (EC 2.1.2.3, 3.5.4.10), encoded by 100750895.
- 10-Formyltetrahydrofolate + N1-(5-Phospho-D-ribosyl)glycinamide <-> H+ + 5,6,7,8-Tetrahydrofolate + N2-Formyl-N1-(5-phospho-D-ribosyl)glycinamide in the cytosol. phosphoribosylglycinamide formyltransferase (EC 2.1.2.2), encoded by 100689446.
- H2O + ATP(4-) + L-glutamine + N2-Formyl-N1-(5-phospho-D-ribosyl)glycinamide -> H+ + ADP(3-) + phosphate + L-glutamate(1-) + 2-(Formamido)-N1-(5-phospho-D-ribosyl)acetamidine in the cytosol. phosphoribosylformylglycinamidine synthase (EC 6.3.5.3), encoded by 100760956.
- ATP(4-) + 2-(Formamido)-N1-(5-phospho-D-ribosyl)acetamidine -> 2 H+ + ADP(3-) + phosphate + 5-amino-1-(5-phospho-D-ribosyl)imidazole in the cytosol. 2-(Formamido)-N1-(5-phosphoribosyl)acetamidine cyclo-ligase (ADP-forming) Purine metabolism EC:6.3.3.1, encoded by 100689446.
- CO2 + 5-amino-1-(5-phospho-D-ribosyl)imidazole <-> H+ + 5-amino-1-(5-phospho-D-ribosyl)imidazole-4-carboxylate in the cytosol. phosphoribosylaminoimidazole carboxylase (EC 4.1.1.21), encoded by 100758991.
- adenosine + GTP -> H+ + GDP + AMP(2-) in the cytosol. adenosine kinase, no gene assigned.
- adenosine + dGTP -> H+ + AMP(2-) + dGDP in the cytosol. adenosine kinase, no gene assigned.
- ATP(4-) + Inosine -> H+ + ADP(3-) + IMP in the cytosol. insosine kinase (EC 2.7.1.73), no gene assigned.

Subsystem: PURINE SYNTHESIS